Pentose phosphate pathway in Slackia exigua ATCC 700122
Subsystem of AGORA 1.03 Slackia exigua ATCC 700122, a genome-scale metabolic model of Slackia exigua ATCC 700122. It holds 9 reactions and 8 genes.

- alpha-D-Ribose 1-phosphate ⇌ alpha-D-Ribose 5-phosphate in the cytosol. Phosphopentomutase (EC 5.4.2, 5.4.2.2, 5.4.2.7), no gene assigned.
- ATP + alpha-D-Ribose 5-phosphate ⇌ AMP + H+ + 5-Phospho-alpha-D-ribose 1-diphosphate in the cytosol. Phosphoribosylpyrophosphate Synthetase (EC 2.7.6.1), encoded by g.2778.peg.518.
- alpha-D-Ribose 5-phosphate ⇌ D-ribulose 5-phosphate(2-) in the cytosol. Ribose-5-Phosphate Isomerase (EC 5.3.1.6), encoded by 649764.3.peg.744.
- D-ribulose 5-phosphate(2-) ⇌ D-xylulose 5-phosphate(2-) in the cytosol. Ribulose 5-Phosphate 3-Epimerase (EC 5.1.3.1), encoded by g.2778.peg.1000.
- alpha-D-Ribose 5-phosphate + D-xylulose 5-phosphate(2-) ⇌ Glyceraldehyde 3-phosphate + Sedoheptulose 7-phosphate in the cytosol. Transketolase (EC 2.2.1.1), encoded by 649764.3.peg.434 or 649764.3.peg.435.
- Glyceraldehyde 3-phosphate + Sedoheptulose 7-phosphate ⇌ D-Erythrose 4-phosphate + D-Fructose 6-phosphate in the cytosol. Transaldolase (EC 2.2.1.2), encoded by 649764.3.peg.1602.
- D-Erythrose 4-phosphate + D-xylulose 5-phosphate(2-) ⇌ D-Fructose 6-phosphate + Glyceraldehyde 3-phosphate in the cytosol. Transketolase (EC 2.2.1.1), encoded by 649764.3.peg.434 or 649764.3.peg.435.
- ATP + D-ribulose → ADP + H+ + D-ribulose 5-phosphate(2-) in the cytosol. D-Ribulokinase, encoded by g.2778.peg.1630.
- NAD+ + xylitol ⇌ H+ + NADH + D-xylulose in the cytosol. Xylitol Dehydrogenase (D-Xyulose-Forming), encoded by g.2778.peg.36.

Genes: g.2778.peg.518, g.2778.peg.1630, g.2778.peg.1000, 649764.3.peg.744, 649764.3.peg.1602, 649764.3.peg.434, 649764.3.peg.435, g.2778.peg.36